De Novo Triacylglycerol Biosynthesis TG(10:0/i-14:0/i-22:0) (SMP0108872, PW109915)

Organism: Bos taurus
Category: Metabolic

Summary:
A triglyceride (TG, triacylglycerol, TAG, or triacylglyceride) is an ester derived from glycerol and three fatty acids. Triglycerides are the main constituents of body fat in humans and other animals, as well as vegetable fat. They are also present in the blood to enable the bidirectional transference of adipose fat and blood glucose from the liver, and are a major component of human skin oils (Wikipedia). De novo biosynthesis of triglycerides is also known as the phosphatidic acid pathway, and it is mainly associated with the liver and adipose tissue. All membrane-localized enzymes are coloured dark green in the image. First, dihydroxyacetone phosphate (or glycerone phosphate) from glycolysis is used by the cytosolic enzyme glycerol-3-phosphate dehydrogenase [NAD(+)] to synthesize sn-glycerol 3-phosphate. Second, the mitochondrial outer membrane enzyme glycerol-3-phosphate acyltransferase esterifies an acyl-group to the sn-1 position of sn-glycerol 3-phosphate to form 1-acyl-sn-glycerol 3-phosphate (lysophosphatidic acid or LPA). The next three steps are localized to the endoplasmic reticulum membrane. The enzyme 1-acyl-sn-glycerol-3-phosphate acyltransferase converts LPA into phosphatidic acid (1,2-diacyl-sn-glycerol 3-phosphate) by esterifying an acyl-group to the sn-2 position of the glycerol backbone. Next, magnesium-dependent phosphatidate phosphatase catalyzes the conversion of phosphatidic acid into diacylglycerol. Last, the enzyme diacylglycerol O-acyltransferase synthesizes triacylglycerol from diacylglycerol and a fatty acyl-CoA.

Reactions:
1. NADH + Dihydroxyacetone phosphate + Hydrogen Ion => NAD + Glycerol 3-phosphate; catalyst: Glycerol-3-phosphate dehydrogenase [NAD(+)], cytoplasmic (GPD1)
2. Decanoyl-CoA + Glycerol 3-phosphate => Coenzyme A + LPA(10:0/0:0); catalyst: Dihydroxyacetone phosphate acyltransferase (GNPAT)
3. Transport: LPA(10:0/0:0) [Mitochondrial Outer Membrane] => LPA(10:0/0:0) [Endoplasmic Reticulum Membrane]
4. LPA(10:0/0:0) + Isotetradecanoyl-CoA => Coenzyme A + PA(10:0/i-14:0); catalyst: 1-acyl-sn-glycerol-3-phosphate acyltransferase alpha (AGPAT1)
5. Water + PA(10:0/i-14:0) => DG(10:0/i-14:0/0:0) + Phosphate; catalyst: Lipin 1 (LPIN1)
6. DG(10:0/i-14:0/0:0) + Isodocosanoyl-CoA => Coenzyme A + TG(10:0/i-14:0/i-22:0); catalyst: Diacylglycerol O-acyltransferase 1 (DGAT1)

Linked pathways:
Glycolysis via Dihydroxyacetone phosphate

Proteins:
Glycerol-3-phosphate dehydrogenase [NAD(+)], cytoplasmic (GPD1, Q5EA88); Dihydroxyacetone phosphate acyltransferase (GNPAT, A4IF87); Lipin 1 (LPIN1, E1BPE8); Diacylglycerol O-acyltransferase 1 (DGAT1, Q8MK44); 1-acyl-sn-glycerol-3-phosphate acyltransferase alpha (AGPAT1, Q95JH2)

Metabolites:
Coenzyme A; DG(10:0/i-14:0/0:0); Decanoyl-CoA; Dihydroxyacetone phosphate; Glycerol 3-phosphate; Hydrogen Ion; Isodocosanoyl-CoA; Isotetradecanoyl-CoA; LPA(10:0/0:0); NAD; NADH; PA(10:0/i-14:0); Phosphate; TG(10:0/i-14:0/i-22:0); Water